Drug metabolism - cytochrome P450 in an organism or community that the file does not name
Subsystem of JCP8151B.KEGGprot (emmamglass/reconstructor), a genome-scale metabolic model of an organism or community that the file does not name. It holds 4 reactions and 2 genes.
The model file names no subsystems; reactions are grouped by the subsystem or pathway that their identifiers have in BiGG, VMH, KEGG or MetaCyc, so a group may be only a fragment of its pathway.
The model names genes by KEGG entries, such as abs:AZOBR_p1130155. These are probably homologs, not this organism's own genes.

1. 4-Glutathionyl Cyclophosphamide Hydrolase (rxn11808_c), EC 2.5.1.18
   Aldophosphamide + GSH <=> 4-Glutathionyl cyclophosphamide + H2O  (cytosol)
   Genes: abs:AZOBR_p1130155

2. 2-phenyl-1,3-propanediol monocarbamate:NAD+ oxidoreductase (rxn11834_c), EC 1.1.1.1
   2-Phenyl-1,3-propanediol monocarbamate + NAD <=> 3-Carbamoyl-2-phenylpropionaldehyde + NADH + H+  (cytosol)
   Genes: gvg:HMPREF0421_20841

3. 4-hydroxy-5-phenyltetrahydro-1,3-oxazin-2-one:NAD+ oxidoreductase (rxn11838_c), EC 1.1.1.1
   4-Hydroxy-5-phenyltetrahydro-1,3-oxazin-2-one + NAD => 5-Phenyl-1,3-oxazinane-2,4-dione + NADH + H+  (cytosol)
   Genes: gvg:HMPREF0421_20841

4. alcophosphamide:NAD+ oxidoreductase (rxn11809_c), EC 1.1.1.1
   NADH + H+ + Aldophosphamide <=> Alcophosphamide + NAD  (cytosol)
   Genes: gvg:HMPREF0421_20841